Pathway: Viral life cycle - HIV-1 - Streptococcus iniae YSFST01-82
KEGG pathway siz03250
Organism: Streptococcus iniae YSFST01-82 (Prokaryotes > Bacteria > Bacilli > Streptococcus)
Genes are placed on KEGG's reference pathway by orthology. The organism may not use every step.
Class: Genetic Information Processing > Information processing in viruses

[Genes]
* SI82_07070: peptidylprolyl isomerase [K03767; EC 5.2.1.8]
